Murein Biosynthesis in an organism or community that the file does not name
Subsystem of SRR9205982.asm1 (Gibbons-Lab/2021_microbiome_course_data), a genome-scale metabolic model of an organism or community that the file does not name. It holds 8 reactions and 5 genes.
The model file names no subsystems; reactions are grouped by the subsystem or pathway that their identifiers have in BiGG, VMH, KEGG or MetaCyc, so a group may be only a fragment of its pathway.

1. Murein polymerizing transglycosylase
   2 Undecaprenyl-diphospho-N-acetylmuramoyl-(N-acetylglucosamine)-L-ala-D-glu-meso-2,6-diaminopimeloyl-D-ala-D-ala [cytosol] → 2 H+ [cytosol] + Two linked disacharide pentapeptide murein units (uncrosslinked, middle of chain) [periplasm] + 2 Undecaprenyl diphosphate [cytosol]
   Genes: k141_47_22 or k141_5_203 or k141_60_293 or (k141_47_22 and k141_5_203) or (k141_5_203 and k141_60_293)
   MetaNetX MNXR143249

2. Murein crosslinking transpeptidase 1A:(A2pm->D-ala) (periplasm)
   Two linked disacharide pentapeptide murein units (uncrosslinked, middle of chain) → D-Alanine + Two disacharide linked murein units, pentapeptide crosslinked tetrapeptide (A2pm->D-ala) (middle of chain)  (periplasm)
   Genes: k141_51_190 or k141_5_204 or k141_60_293 or (k141_51_190 and k141_60_293)
   MetaNetX MNXR101426

3. Murein L,D-carboxypeptidase (murein5px4p) (periplasm), EC 3.4.17.13
   H2O + Two disacharide linked murein units, pentapeptide crosslinked tetrapeptide (A2pm->D-ala) (middle of chain) → D-Alanyl-D-alanine + Two disacharide linked murein units, tripeptide crosslinked tetrapeptide (A2pm->D-ala) (middle of chain)  (periplasm)
   MetaNetX MNXR143237

4. Murein crosslinking transpeptidase 1B:(A2pm->A2pm) (periplasm)
   Two linked disacharide pentapeptide murein units (uncrosslinked, middle of chain) → D-Alanyl-D-alanine + Two disacharide linked murein units, pentapeptide corsslinked tripeptide (A2pm->A2pm) (middle of chain)  (periplasm)
   Genes: k141_51_190 or k141_5_204 or k141_60_293
   MetaNetX MNXR143204

5. Murein L,D-carboxypeptidase (murein5px3p) (periplasm), EC 3.4.17.13
   H2O + Two disacharide linked murein units, pentapeptide corsslinked tripeptide (A2pm->A2pm) (middle of chain) → D-Alanyl-D-alanine + Two disacharide linked murein units, tripeptide crosslinked tripeptide (A2pm->A2pm) (middle of chain)  (periplasm)
   MetaNetX MNXR143241

6. Murein polymerizing transglycosylase 2 (three linked units)
   Two linked disacharide pentapeptide murein units (uncrosslinked, middle of chain) [periplasm] + Undecaprenyl-diphospho-N-acetylmuramoyl-(N-acetylglucosamine)-L-ala-D-glu-meso-2,6-diaminopimeloyl-D-ala-D-ala [cytosol] → H+ [cytosol] + Three linked disacharide pentapeptide murein units (uncrosslinked, middle of chain) [periplasm] + Undecaprenyl diphosphate [cytosol]
   Genes: k141_47_22 or k141_5_203 or k141_60_293 or (k141_47_22 and k141_5_203) or (k141_5_203 and k141_60_293)
   MetaNetX MNXR143250

7. Murein crosslinking transpeptidase 1A:(A2pm->D-ala) (periplasm)
   Three linked disacharide pentapeptide murein units (uncrosslinked, middle of chain) → 2 D-Alanine + Three disacharide linked murein units (pentapeptide crosslinked tetrapeptide (A2pm->D-ala) tetrapeptide corsslinked tetrapeptide (A2pm->D-ala)) (middle of chain)  (periplasm)
   Genes: k141_51_190 or k141_5_204 or k141_60_293 or (k141_51_190 and k141_60_293)
   MetaNetX MNXR143205

8. Murein D,D-carboxypeptidase (murein5px4px4p) (periplasm), EC 3.4.16.4
   H2O + Three disacharide linked murein units (pentapeptide crosslinked tetrapeptide (A2pm->D-ala) tetrapeptide corsslinked tetrapeptide (A2pm->D-ala)) (middle of chain) → D-Alanine + Three disacharide linked murein units (tetrapeptide crosslinked tetrapeptide (A2pm->D-ala) & tetrapeptide corsslinked tetrapeptide (A2pm->D-ala)) (middle of chain)  (periplasm)
   MetaNetX MNXR143207